The Consensus Genome-Scale Metabolic Model of Yeast (SysBioChalmers/workshops): Phosphonate and phosphinate metabolism
Organism: Saccharomyces cerevisiae S288C
18 reactions and 4 genes.

- choline phosphate + CTP + H+ -> CDP-choline + diphosphate in the cytoplasm. choline phosphate cytididyltransferase (EC 2.7.7.15), encoded by PCT1. KEGG R01890; MetaNetX MNXR96686.
- CTP + H+ + O-phosphoethanolamine -> CDP-ethanolamine + diphosphate in the cytoplasm. phosphoethanolamine cytidyltransferase (EC 2.7.7.14), encoded by ECT1. KEGG R02038; MetaNetX MNXR102498.
- diglyceride (1-16:0, 2-16:1) + CDP-ethanolamine -> H+ + CMP + phosphatidylethanolamine (1-16:0, 2-16:1) in the endoplasmic reticulum membrane. ethanolaminephosphotransferase (1-16:0, 2-16:1), ER membrane (EC 2.7.8.1, 2.7.8.2), encoded by EPT1.
- diglyceride (1-16:1, 2-16:1) + CDP-ethanolamine -> H+ + CMP + phosphatidylethanolamine (1-16:1, 2-16:1) in the endoplasmic reticulum membrane. ethanolaminephosphotransferase (1-16:1, 2-16:1), ER membrane (EC 2.7.8.1, 2.7.8.2), encoded by EPT1.
- diglyceride (1-18:0, 2-16:1) + CDP-ethanolamine -> H+ + CMP + phosphatidylethanolamine (1-18:0, 2-16:1) in the endoplasmic reticulum membrane. ethanolaminephosphotransferase (1-18:0, 2-16:1), ER membrane (EC 2.7.8.1, 2.7.8.2), encoded by EPT1.
- diglyceride (1-18:1, 2-16:1) + CDP-ethanolamine -> H+ + CMP + phosphatidylethanolamine (1-18:1, 2-16:1) in the endoplasmic reticulum membrane. ethanolaminephosphotransferase (1-18:1, 2-16:1), ER membrane (EC 2.7.8.1, 2.7.8.2), encoded by EPT1.
- diglyceride (1-16:0, 2-18:1) + CDP-ethanolamine -> H+ + CMP + phosphatidylethanolamine (1-16:0, 2-18:1) in the endoplasmic reticulum membrane. ethanolaminephosphotransferase (1-16:0, 2-18:1), ER membrane (EC 2.7.8.1, 2.7.8.2), encoded by EPT1.
- diglyceride (1-16:1, 2-18:1) + CDP-ethanolamine -> H+ + CMP + phosphatidylethanolamine (1-16:1, 2-18:1) in the endoplasmic reticulum membrane. ethanolaminephosphotransferase (1-16:1, 2-18:1), ER membrane (EC 2.7.8.1, 2.7.8.2), encoded by EPT1.
- diglyceride (1-18:0, 2-18:1) + CDP-ethanolamine -> H+ + CMP + phosphatidylethanolamine (1-18:0, 2-18:1) in the endoplasmic reticulum membrane. ethanolaminephosphotransferase (1-18:0, 2-18:1), ER membrane (EC 2.7.8.1, 2.7.8.2), encoded by EPT1.
- diglyceride (1-18:1, 2-18:1) + CDP-ethanolamine -> H+ + CMP + phosphatidylethanolamine (1-18:1, 2-18:1) in the endoplasmic reticulum membrane. ethanolaminephosphotransferase (1-18:1, 2-18:1), ER membrane (EC 2.7.8.1, 2.7.8.2), encoded by EPT1.
- diglyceride (1-16:0, 2-16:1) + CDP-choline -> H+ + CMP + phosphatidylcholine (1-16:0, 2-16:1) in the endoplasmic reticulum membrane. cholinephosphotransferase (1-16:0, 2-16:1), ER membrane (EC 2.7.8.1, 2.7.8.2), encoded by EPT1 or CPT1.
- diglyceride (1-16:1, 2-16:1) + CDP-choline -> H+ + CMP + phosphatidylcholine (1-16:1, 2-16:1) in the endoplasmic reticulum membrane. cholinephosphotransferase (1-16:1, 2-16:1), ER membrane (EC 2.7.8.1, 2.7.8.2), encoded by EPT1 or CPT1.
- diglyceride (1-18:0, 2-16:1) + CDP-choline -> H+ + CMP + phosphatidylcholine (1-18:0, 2-16:1) in the endoplasmic reticulum membrane. cholinephosphotransferase (1-18:0, 2-16:1), ER membrane (EC 2.7.8.1, 2.7.8.2), encoded by EPT1 or CPT1.
- diglyceride (1-18:1, 2-16:1) + CDP-choline -> H+ + CMP + phosphatidylcholine (1-18:1, 2-16:1) in the endoplasmic reticulum membrane. cholinephosphotransferase (1-18:1, 2-16:1), ER membrane (EC 2.7.8.1, 2.7.8.2), encoded by EPT1 or CPT1.
- diglyceride (1-16:0, 2-18:1) + CDP-choline -> H+ + CMP + phosphatidylcholine (1-16:0, 2-18:1) in the endoplasmic reticulum membrane. cholinephosphotransferase (1-16:0, 2-18:1), ER membrane (EC 2.7.8.1, 2.7.8.2), encoded by EPT1 or CPT1.
- diglyceride (1-16:1, 2-18:1) + CDP-choline -> H+ + CMP + phosphatidylcholine (1-16:1, 2-18:1) in the endoplasmic reticulum membrane. cholinephosphotransferase (1-16:1, 2-18:1), ER membrane (EC 2.7.8.1, 2.7.8.2), encoded by EPT1 or CPT1.
- diglyceride (1-18:0, 2-18:1) + CDP-choline -> H+ + CMP + phosphatidylcholine (1-18:0, 2-18:1) in the endoplasmic reticulum membrane. cholinephosphotransferase (1-18:0, 2-18:1), ER membrane (EC 2.7.8.1, 2.7.8.2), encoded by EPT1 or CPT1.
- diglyceride (1-18:1, 2-18:1) + CDP-choline -> H+ + CMP + phosphatidylcholine (1-18:1, 2-18:1) in the endoplasmic reticulum membrane. cholinephosphotransferase (1-18:1, 2-18:1), ER membrane (EC 2.7.8.1, 2.7.8.2), encoded by EPT1 or CPT1.

Genes: PCT1, ECT1, EPT1, CPT1